Pathway: Fatty acid metabolism - Brevundimonas staleyi
KEGG pathway bsta01212
Organism: Brevundimonas staleyi (Prokaryotes > Bacteria > Alphaproteobacteria > Brevundimonas)
Derived from the reference map by orthology, which does not show that the pathway is active here.
Class: Pathway map

Fatty acid biosynthesis, elongation (module M00083, complete in this genome):
(1) Acetyl-[acyl-carrier protein] + Malonyl-[acyl-carrier protein] => Acetoacetyl-[acp]. Acetyl-[acyl-carrier protein] + Malonyl-[acyl-carrier protein] <=> Acetoacetyl-[acp] + CO2 + Acyl-carrier protein (R04355, EC 2.3.1.179, 2.3.1.41). Catalysed by 3-oxoacyl-[acyl-carrier-protein] synthase I: fabB (ACETK8_03395); 3-oxoacyl-[acyl-carrier-protein] synthase II: fabF (ACETK8_07730).
(2) Acetoacetyl-[acp] => (3R)-3-Hydroxybutanoyl-[acyl-carrier protein]. (3R)-3-Hydroxybutanoyl-[acyl-carrier protein] + NADP+ <=> Acetoacetyl-[acp] + NADPH + H+ (R04533, EC 1.1.1.100). Catalysed by 3-oxoacyl-[acyl-carrier protein] reductase: ACETK8_00575, fabG (ACETK8_07720), ACETK8_08020, fabG (ACETK8_14745), ACETK8_17680.
(3) (3R)-3-Hydroxybutanoyl-[acyl-carrier protein] => But-2-enoyl-[acyl-carrier protein]. (3R)-3-Hydroxybutanoyl-[acyl-carrier protein] <=> But-2-enoyl-[acyl-carrier protein] + H2O (R04428, EC 4.2.1.59). Catalysed by 3-hydroxyacyl-[acyl-carrier protein] dehydratase / trans-2-decenoyl-[acyl-carrier protein] isomerase: fabA (ACETK8_03390); 3-hydroxyacyl-[acyl-carrier-protein] dehydratase: fabZ (ACETK8_11610).
(4) But-2-enoyl-[acyl-carrier protein] => Butyryl-[acp]. Butyryl-[acp] + NAD+ <=> But-2-enoyl-[acyl-carrier protein] + NADH + H+ (R04429, EC 1.3.1.9). Catalysed by enoyl-[acyl-carrier protein] reductase I: ACETK8_03400. Alternatively: Butyryl-[acp] + NADP+ <=> But-2-enoyl-[acyl-carrier protein] + NADPH + H+ (R04430, EC 1.3.1.10). Catalysed by enoyl-[acyl-carrier protein] reductase I: ACETK8_03400.
(5) Butyryl-[acp] + Malonyl-[acyl-carrier protein] => 3-Oxohexanoyl-[acp]. Butyryl-[acp] + Malonyl-[acyl-carrier protein] <=> 3-Oxohexanoyl-[acp] + CO2 + Acyl-carrier protein (R04952, EC 2.3.1.179, 2.3.1.41). Catalysed by 3-oxoacyl-[acyl-carrier-protein] synthase I: fabB; 3-oxoacyl-[acyl-carrier-protein] synthase II: fabF.
(6) 3-Oxohexanoyl-[acp] => (3R)-3-Hydroxyhexanoyl-[acyl-carrier protein]. (3R)-3-Hydroxyhexanoyl-[acyl-carrier protein] + NADP+ <=> 3-Oxohexanoyl-[acp] + NADPH + H+ (R04953, EC 1.1.1.100). Catalysed by 3-oxoacyl-[acyl-carrier protein] reductase: ACETK8_00575, fabG, ACETK8_08020, ACETK8_17680.
(7) (3R)-3-Hydroxyhexanoyl-[acyl-carrier protein] => trans-Hex-2-enoyl-[acp]. (3R)-3-Hydroxyhexanoyl-[acyl-carrier protein] <=> trans-Hex-2-enoyl-[acp] + H2O (R04954, EC 4.2.1.59). Catalysed by 3-hydroxyacyl-[acyl-carrier protein] dehydratase / trans-2-decenoyl-[acyl-carrier protein] isomerase: fabA; 3-hydroxyacyl-[acyl-carrier-protein] dehydratase: fabZ.
(8) trans-Hex-2-enoyl-[acp] => Hexanoyl-[acp]. Hexanoyl-[acp] + NAD+ <=> trans-Hex-2-enoyl-[acp] + NADH + H+ (R04955, EC 1.3.1.9). Catalysed by enoyl-[acyl-carrier protein] reductase I: ACETK8_03400. Alternatively: Hexanoyl-[acp] + NADP+ <=> trans-Hex-2-enoyl-[acp] + NADPH + H+ (R04956, EC 1.3.1.10). Catalysed by enoyl-[acyl-carrier protein] reductase I: ACETK8_03400.
(9) Hexanoyl-[acp] + Malonyl-[acyl-carrier protein] => 3-Oxooctanoyl-[acp]. Hexanoyl-[acp] + Malonyl-[acyl-carrier protein] <=> 3-Oxooctanoyl-[acp] + CO2 + Acyl-carrier protein (R04957, EC 2.3.1.179, 2.3.1.41). Catalysed by 3-oxoacyl-[acyl-carrier-protein] synthase I: fabB; 3-oxoacyl-[acyl-carrier-protein] synthase II: fabF.
(10) 3-Oxooctanoyl-[acp] => (3R)-3-Hydroxyoctanoyl-[acyl-carrier protein]. (3R)-3-Hydroxyoctanoyl-[acyl-carrier protein] + NADP+ <=> 3-Oxooctanoyl-[acp] + NADPH + H+ (R04536, EC 1.1.1.100). Catalysed by 3-oxoacyl-[acyl-carrier protein] reductase: ACETK8_00575, fabG, ACETK8_08020, ACETK8_17680.
(11) (3R)-3-Hydroxyoctanoyl-[acyl-carrier protein] => trans-Oct-2-enoyl-[acp]. (3R)-3-Hydroxyoctanoyl-[acyl-carrier protein] <=> trans-Oct-2-enoyl-[acp] + H2O (R04537, EC 4.2.1.59). Catalysed by 3-hydroxyacyl-[acyl-carrier protein] dehydratase / trans-2-decenoyl-[acyl-carrier protein] isomerase: fabA; 3-hydroxyacyl-[acyl-carrier-protein] dehydratase: fabZ.
(12) trans-Oct-2-enoyl-[acp] => Octanoyl-[acp]. Octanoyl-[acp] + NAD+ <=> trans-Oct-2-enoyl-[acp] + NADH + H+ (R04958, EC 1.3.1.9). Catalysed by enoyl-[acyl-carrier protein] reductase I: ACETK8_03400. Alternatively: Octanoyl-[acp] + NADP+ <=> trans-Oct-2-enoyl-[acp] + NADPH + H+ (R04959, EC 1.3.1.10). Catalysed by enoyl-[acyl-carrier protein] reductase I: ACETK8_03400.
(13) Octanoyl-[acp] + Malonyl-[acyl-carrier protein] => 3-Oxodecanoyl-[acp]. Octanoyl-[acp] + Malonyl-[acyl-carrier protein] <=> 3-Oxodecanoyl-[acp] + CO2 + Acyl-carrier protein (R04960, EC 2.3.1.179, 2.3.1.41). Catalysed by 3-oxoacyl-[acyl-carrier-protein] synthase I: fabB; 3-oxoacyl-[acyl-carrier-protein] synthase II: fabF.
(14) 3-Oxodecanoyl-[acp] => (3R)-3-Hydroxydecanoyl-[acyl-carrier protein]. (3R)-3-Hydroxydecanoyl-[acyl-carrier protein] + NADP+ <=> 3-Oxodecanoyl-[acp] + NADPH (R04534, EC 1.1.1.100). Catalysed by 3-oxoacyl-[acyl-carrier protein] reductase: ACETK8_00575, fabG, ACETK8_08020, ACETK8_17680.
(15) (3R)-3-Hydroxydecanoyl-[acyl-carrier protein] => trans-Dec-2-enoyl-[acp]. (3R)-3-Hydroxydecanoyl-[acyl-carrier protein] <=> trans-Dec-2-enoyl-[acp] + H2O (R04535, EC 4.2.1.59). Catalysed by 3-hydroxyacyl-[acyl-carrier protein] dehydratase / trans-2-decenoyl-[acyl-carrier protein] isomerase: fabA; 3-hydroxyacyl-[acyl-carrier-protein] dehydratase: fabZ.
(16) trans-Dec-2-enoyl-[acp] => Decanoyl-[acp]. Decanoyl-[acp] + NAD+ <=> trans-Dec-2-enoyl-[acp] + NADH + H+ (R04961, EC 1.3.1.9). Catalysed by enoyl-[acyl-carrier protein] reductase I: ACETK8_03400. Alternatively: Decanoyl-[acp] + NADP+ <=> trans-Dec-2-enoyl-[acp] + NADPH + H+ (R04962, EC 1.3.1.10). Catalysed by enoyl-[acyl-carrier protein] reductase I: ACETK8_03400.
(17) Decanoyl-[acp] + Malonyl-[acyl-carrier protein] => 3-Oxododecanoyl-[acp]. Decanoyl-[acp] + Malonyl-[acyl-carrier protein] <=> 3-Oxododecanoyl-[acp] + CO2 + Acyl-carrier protein (R04963, EC 2.3.1.179, 2.3.1.41). Catalysed by 3-oxoacyl-[acyl-carrier-protein] synthase I: fabB; 3-oxoacyl-[acyl-carrier-protein] synthase II: fabF.
(18) 3-Oxododecanoyl-[acp] => (3R)-3-Hydroxydodecanoyl-[acyl-carrier protein]. (3R)-3-Hydroxydodecanoyl-[acyl-carrier protein] + NADP+ <=> 3-Oxododecanoyl-[acp] + NADPH + H+ (R04964, EC 1.1.1.100). Catalysed by 3-oxoacyl-[acyl-carrier protein] reductase: ACETK8_00575, fabG, ACETK8_08020, ACETK8_17680.
(19) (3R)-3-Hydroxydodecanoyl-[acyl-carrier protein] => trans-Dodec-2-enoyl-[acp]. (3R)-3-Hydroxydodecanoyl-[acyl-carrier protein] <=> trans-Dodec-2-enoyl-[acp] + H2O (R04965, EC 4.2.1.59). Catalysed by 3-hydroxyacyl-[acyl-carrier protein] dehydratase / trans-2-decenoyl-[acyl-carrier protein] isomerase: fabA; 3-hydroxyacyl-[acyl-carrier-protein] dehydratase: fabZ.
(20) trans-Dodec-2-enoyl-[acp] => Dodecanoyl-[acyl-carrier protein]. Dodecanoyl-[acyl-carrier protein] + NAD+ <=> trans-Dodec-2-enoyl-[acp] + NADH + H+ (R04724, EC 1.3.1.9). Catalysed by enoyl-[acyl-carrier protein] reductase I: ACETK8_03400. Alternatively: Dodecanoyl-[acyl-carrier protein] + NADP+ <=> trans-Dodec-2-enoyl-[acp] + NADPH + H+ (R04725, EC 1.3.1.10). Catalysed by enoyl-[acyl-carrier protein] reductase I: ACETK8_03400.
(21) Dodecanoyl-[acyl-carrier protein] + Malonyl-[acyl-carrier protein] => 3-Oxotetradecanoyl-[acp]. Dodecanoyl-[acyl-carrier protein] + Malonyl-[acyl-carrier protein] <=> 3-Oxotetradecanoyl-[acp] + CO2 + Acyl-carrier protein (R04726, EC 2.3.1.179, 2.3.1.41). Catalysed by 3-oxoacyl-[acyl-carrier-protein] synthase I: fabB; 3-oxoacyl-[acyl-carrier-protein] synthase II: fabF.
(22) 3-Oxotetradecanoyl-[acp] => (3R)-3-Hydroxytetradecanoyl-[acyl-carrier protein]. (3R)-3-Hydroxytetradecanoyl-[acyl-carrier protein] + NADP+ <=> 3-Oxotetradecanoyl-[acp] + NADPH + H+ (R04566, EC 1.1.1.100). Catalysed by 3-oxoacyl-[acyl-carrier protein] reductase: ACETK8_00575, fabG, ACETK8_08020, ACETK8_17680.
(23) (3R)-3-Hydroxytetradecanoyl-[acyl-carrier protein] => trans-Tetradec-2-enoyl-[acp]. (3R)-3-Hydroxytetradecanoyl-[acyl-carrier protein] <=> trans-Tetradec-2-enoyl-[acp] + H2O (R04568, EC 4.2.1.59). Catalysed by 3-hydroxyacyl-[acyl-carrier protein] dehydratase / trans-2-decenoyl-[acyl-carrier protein] isomerase: fabA; 3-hydroxyacyl-[acyl-carrier-protein] dehydratase: fabZ.
(24) trans-Tetradec-2-enoyl-[acp] => Tetradecanoyl-[acp]. Tetradecanoyl-[acp] + NAD+ <=> trans-Tetradec-2-enoyl-[acp] + NADH + H+ (R04966, EC 1.3.1.9). Catalysed by enoyl-[acyl-carrier protein] reductase I: ACETK8_03400. Alternatively: Tetradecanoyl-[acp] + NADP+ <=> trans-Tetradec-2-enoyl-[acp] + NADPH + H+ (R04967, EC 1.3.1.10). Catalysed by enoyl-[acyl-carrier protein] reductase I: ACETK8_03400.
(25) Tetradecanoyl-[acp] + Malonyl-[acyl-carrier protein] => 3-Oxohexadecanoyl-[acp]. Tetradecanoyl-[acp] + Malonyl-[acyl-carrier protein] <=> 3-Oxohexadecanoyl-[acp] + CO2 + Acyl-carrier protein (R04968, EC 2.3.1.179, 2.3.1.41). Catalysed by 3-oxoacyl-[acyl-carrier-protein] synthase I: fabB; 3-oxoacyl-[acyl-carrier-protein] synthase II: fabF.
(26) 3-Oxohexadecanoyl-[acp] => (3R)-3-Hydroxypalmitoyl-[acyl-carrier protein]. (3R)-3-Hydroxypalmitoyl-[acyl-carrier protein] + NADP+ <=> 3-Oxohexadecanoyl-[acp] + NADPH + H+ (R04543, EC 1.1.1.100). Catalysed by 3-oxoacyl-[acyl-carrier protein] reductase: ACETK8_00575, fabG, ACETK8_08020, ACETK8_17680.
(27) (3R)-3-Hydroxypalmitoyl-[acyl-carrier protein] => trans-Hexadec-2-enoyl-[acp]. (3R)-3-Hydroxypalmitoyl-[acyl-carrier protein] <=> trans-Hexadec-2-enoyl-[acp] + H2O (R04544, EC 4.2.1.59). Catalysed by 3-hydroxyacyl-[acyl-carrier protein] dehydratase / trans-2-decenoyl-[acyl-carrier protein] isomerase: fabA; 3-hydroxyacyl-[acyl-carrier-protein] dehydratase: fabZ.
(28) trans-Hexadec-2-enoyl-[acp] => Hexadecanoyl-[acp]. Hexadecanoyl-[acp] + NAD+ <=> trans-Hexadec-2-enoyl-[acp] + NADH + H+ (R04969, EC 1.3.1.9). Catalysed by enoyl-[acyl-carrier protein] reductase I: ACETK8_03400. Alternatively: Hexadecanoyl-[acp] + NADP+ <=> trans-Hexadec-2-enoyl-[acp] + NADPH + H+ (R04970, EC 1.3.1.10). Catalysed by enoyl-[acyl-carrier protein] reductase I: ACETK8_03400.

beta-Oxidation (module M00087, complete in this genome):
(1) Palmitoyl-CoA => trans-Hexadec-2-enoyl-CoA. Palmitoyl-CoA + FAD <=> trans-Hexadec-2-enoyl-CoA + FADH2 (R01279, EC 1.3.8.7, 1.3.8.8). Catalysed by acyl-CoA dehydrogenase: ACETK8_05720, ACETK8_14220; long-chain-acyl-CoA dehydrogenase: ACETK8_04445.
(2) trans-Hexadec-2-enoyl-CoA <=> (S)-3-Hydroxyhexadecanoyl-CoA. (S)-3-Hydroxyhexadecanoyl-CoA <=> trans-Hexadec-2-enoyl-CoA + H2O (R04738, EC 4.2.1.17). Catalysed by 3-hydroxyacyl-CoA dehydrogenase / enoyl-CoA hydratase / 3-hydroxybutyryl-CoA epimerase: ACETK8_03560.
(3) (S)-3-Hydroxyhexadecanoyl-CoA <=> 3-Oxopalmitoyl-CoA. (S)-3-Hydroxyhexadecanoyl-CoA + NAD+ <=> 3-Oxopalmitoyl-CoA + NADH + H+ (R04737, EC 1.1.1.35). Catalysed by 3-hydroxyacyl-CoA dehydrogenase / enoyl-CoA hydratase / 3-hydroxybutyryl-CoA epimerase: ACETK8_03560.
(4) 3-Oxopalmitoyl-CoA <=> Tetradecanoyl-CoA + Acetyl-CoA. Tetradecanoyl-CoA + Acetyl-CoA <=> CoA + 3-Oxopalmitoyl-CoA (R03991, EC 2.3.1.16). Catalysed by acetyl-CoA acyltransferase: ACETK8_04165.
(5) Tetradecanoyl-CoA => trans-Tetradec-2-enoyl-CoA. Tetradecanoyl-CoA + FAD <=> trans-Tetradec-2-enoyl-CoA + FADH2 (R03990, EC 1.3.8.7, 1.3.8.8). Catalysed by acyl-CoA dehydrogenase: ACETK8_05720, ACETK8_14220; long-chain-acyl-CoA dehydrogenase: ACETK8_04445.
(6) trans-Tetradec-2-enoyl-CoA <=> (S)-3-Hydroxytetradecanoyl-CoA. (S)-3-Hydroxytetradecanoyl-CoA <=> trans-Tetradec-2-enoyl-CoA + H2O (R04740, EC 4.2.1.17). Catalysed by 3-hydroxyacyl-CoA dehydrogenase / enoyl-CoA hydratase / 3-hydroxybutyryl-CoA epimerase: ACETK8_03560.
(7) (S)-3-Hydroxytetradecanoyl-CoA <=> 3-Oxotetradecanoyl-CoA. (S)-3-Hydroxytetradecanoyl-CoA + NAD+ <=> 3-Oxotetradecanoyl-CoA + NADH (R04739, EC 1.1.1.35). Catalysed by 3-hydroxyacyl-CoA dehydrogenase / enoyl-CoA hydratase / 3-hydroxybutyryl-CoA epimerase: ACETK8_03560.
(8) 3-Oxotetradecanoyl-CoA <=> Lauroyl-CoA + Acetyl-CoA. Lauroyl-CoA + Acetyl-CoA <=> CoA + 3-Oxotetradecanoyl-CoA (R03858, EC 2.3.1.16). Catalysed by acetyl-CoA acyltransferase: ACETK8_04165.
(9) Lauroyl-CoA => 2-trans-Dodecenoyl-CoA. Lauroyl-CoA + FAD <=> 2-trans-Dodecenoyl-CoA + FADH2 (R03857, EC 1.3.8.7, 1.3.8.8). Catalysed by acyl-CoA dehydrogenase: ACETK8_05720, ACETK8_14220; long-chain-acyl-CoA dehydrogenase: ACETK8_04445.
(10) 2-trans-Dodecenoyl-CoA <=> (S)-3-Hydroxydodecanoyl-CoA. (S)-3-Hydroxydodecanoyl-CoA <=> 2-trans-Dodecenoyl-CoA + H2O (R04170, EC 4.2.1.17). Catalysed by 3-hydroxyacyl-CoA dehydrogenase / enoyl-CoA hydratase / 3-hydroxybutyryl-CoA epimerase: ACETK8_03560.
(11) (S)-3-Hydroxydodecanoyl-CoA <=> 3-Oxododecanoyl-CoA. (S)-3-Hydroxydodecanoyl-CoA + NAD+ <=> 3-Oxododecanoyl-CoA + NADH + H+ (R04741, EC 1.1.1.35). Catalysed by 3-hydroxyacyl-CoA dehydrogenase / enoyl-CoA hydratase / 3-hydroxybutyryl-CoA epimerase: ACETK8_03560.
(12) 3-Oxododecanoyl-CoA <=> Decanoyl-CoA + Acetyl-CoA. Decanoyl-CoA + Acetyl-CoA <=> CoA + 3-Oxododecanoyl-CoA (R04742, EC 2.3.1.16). Catalysed by acetyl-CoA acyltransferase: ACETK8_04165.
(13) Decanoyl-CoA => trans-Dec-2-enoyl-CoA. Decanoyl-CoA + FAD <=> trans-Dec-2-enoyl-CoA + FADH2 (R04754, EC 1.3.8.7, 1.3.8.8). Catalysed by acyl-CoA dehydrogenase: ACETK8_05720, ACETK8_14220; long-chain-acyl-CoA dehydrogenase: ACETK8_04445.
(14) trans-Dec-2-enoyl-CoA <=> (S)-Hydroxydecanoyl-CoA. (S)-Hydroxydecanoyl-CoA <=> trans-Dec-2-enoyl-CoA + H2O (R04744, EC 4.2.1.17). Catalysed by 3-hydroxyacyl-CoA dehydrogenase / enoyl-CoA hydratase / 3-hydroxybutyryl-CoA epimerase: ACETK8_03560.
(15) (S)-Hydroxydecanoyl-CoA <=> 3-Oxodecanoyl-CoA. Reaction R04743. No gene is listed for this step.
(16) 3-Oxodecanoyl-CoA <=> Octanoyl-CoA + Acetyl-CoA. Octanoyl-CoA + Acetyl-CoA <=> CoA + 3-Oxodecanoyl-CoA (R03778, EC 2.3.1.16). Catalysed by acetyl-CoA acyltransferase: ACETK8_04165.
(17) Octanoyl-CoA => trans-Oct-2-enoyl-CoA. Octanoyl-CoA + FAD <=> trans-Oct-2-enoyl-CoA + FADH2 (R03777, EC 1.3.8.7, 1.3.8.8). Catalysed by acyl-CoA dehydrogenase: ACETK8_05720, ACETK8_14220; long-chain-acyl-CoA dehydrogenase: ACETK8_04445.
(18) trans-Oct-2-enoyl-CoA <=> (S)-3-Hydroxyoctanoyl-CoA. (S)-3-Hydroxyoctanoyl-CoA <=> trans-Oct-2-enoyl-CoA + H2O (R04746, EC 4.2.1.17). Catalysed by 3-hydroxyacyl-CoA dehydrogenase / enoyl-CoA hydratase / 3-hydroxybutyryl-CoA epimerase: ACETK8_03560.
(19) (S)-3-Hydroxyoctanoyl-CoA <=> 3-Oxooctanoyl-CoA. (S)-3-Hydroxyoctanoyl-CoA + NAD+ <=> 3-Oxooctanoyl-CoA + NADH + H+ (R04745, EC 1.1.1.35). Catalysed by 3-hydroxyacyl-CoA dehydrogenase / enoyl-CoA hydratase / 3-hydroxybutyryl-CoA epimerase: ACETK8_03560.
(20) 3-Oxooctanoyl-CoA <=> Hexanoyl-CoA + Acetyl-CoA. Hexanoyl-CoA + Acetyl-CoA <=> CoA + 3-Oxooctanoyl-CoA (R04747, EC 2.3.1.16). Catalysed by acetyl-CoA acyltransferase: ACETK8_04165.
(21) Hexanoyl-CoA => trans-Hex-2-enoyl-CoA. Hexanoyl-CoA + FAD <=> trans-Hex-2-enoyl-CoA + FADH2 (R04751, EC 1.3.8.7, 1.3.8.8). Catalysed by acyl-CoA dehydrogenase: ACETK8_05720, ACETK8_14220; long-chain-acyl-CoA dehydrogenase: ACETK8_04445.
(22) trans-Hex-2-enoyl-CoA <=> (S)-Hydroxyhexanoyl-CoA. (S)-Hydroxyhexanoyl-CoA <=> trans-Hex-2-enoyl-CoA + H2O (R04749, EC 4.2.1.17). Catalysed by 3-hydroxyacyl-CoA dehydrogenase / enoyl-CoA hydratase / 3-hydroxybutyryl-CoA epimerase: ACETK8_03560.
(23) (S)-Hydroxyhexanoyl-CoA <=> 3-Oxohexanoyl-CoA. (S)-Hydroxyhexanoyl-CoA + NAD+ <=> 3-Oxohexanoyl-CoA + NADH + H+ (R04748, EC 1.1.1.35). Catalysed by 3-hydroxyacyl-CoA dehydrogenase / enoyl-CoA hydratase / 3-hydroxybutyryl-CoA epimerase: ACETK8_03560.
(24) 3-Oxohexanoyl-CoA <=> Butanoyl-CoA + Acetyl-CoA. Acetyl-CoA + Butanoyl-CoA <=> CoA + 3-Oxohexanoyl-CoA (R01177, EC 2.3.1.16, 2.3.1.9). Catalysed by acetyl-CoA C-acetyltransferase: ACETK8_03565, ACETK8_04345, ACETK8_05730, ACETK8_05765, ACETK8_07955, ACETK8_09350; acetyl-CoA acyltransferase: ACETK8_04165.
(25) Butanoyl-CoA <=> Crotonoyl-CoA. Butanoyl-CoA + FAD <=> FADH2 + Crotonoyl-CoA (R01175, EC 1.3.8.7). Catalysed by acyl-CoA dehydrogenase: ACETK8_05720, ACETK8_14220.
(26) Crotonoyl-CoA <=> (S)-3-Hydroxybutanoyl-CoA. (S)-3-Hydroxybutanoyl-CoA <=> Crotonoyl-CoA + H2O (R03026, EC 4.2.1.17). Catalysed by 3-hydroxyacyl-CoA dehydrogenase / enoyl-CoA hydratase / 3-hydroxybutyryl-CoA epimerase: ACETK8_03560.
(27) (S)-3-Hydroxybutanoyl-CoA <=> Acetoacetyl-CoA. (S)-3-Hydroxybutanoyl-CoA + NAD+ <=> Acetoacetyl-CoA + NADH + H+ (R01975, EC 1.1.1.35). Catalysed by 3-hydroxyacyl-CoA dehydrogenase / enoyl-CoA hydratase / 3-hydroxybutyryl-CoA epimerase: ACETK8_03560.
(28) Acetoacetyl-CoA <=> Acetyl-CoA. 2 Acetyl-CoA <=> CoA + Acetoacetyl-CoA (R00238, EC 2.3.1.16, 2.3.1.9). Catalysed by acetyl-CoA C-acetyltransferase: ACETK8_03565, ACETK8_04345, ACETK8_05730, ACETK8_05765, ACETK8_07955, ACETK8_09350; acetyl-CoA acyltransferase: ACETK8_04165.

Fatty acid biosynthesis, initiation (module M00082, complete in this genome):
(1) Acetyl-CoA => Malonyl-CoA. ATP + Acetyl-CoA + HCO3- <=> ADP + Orthophosphate + Malonyl-CoA (R00742, EC 6.4.1.2). Catalysed by acetyl-CoA carboxylase, biotin carboxylase subunit: accC (ACETK8_09515); acetyl-CoA carboxylase carboxyl transferase subunit alpha: ACETK8_08640; acetyl-CoA carboxylase carboxyl transferase subunit beta: accD (ACETK8_04390); acetyl-CoA carboxylase biotin carboxyl carrier protein: accB (ACETK8_09520).
(2) Malonyl-CoA => Malonyl-[acyl-carrier protein]. Malonyl-CoA + Acyl-carrier protein <=> CoA + Malonyl-[acyl-carrier protein] (R01626, EC 2.3.1.39). Catalysed by [acyl-carrier-protein] S-malonyltransferase: fabD (ACETK8_07710).
(3) From the substrate of step 1: Acetyl-CoA => Acetyl-[acyl-carrier protein]. Reaction R01624. No gene is listed for this step.
(4) Acetyl-[acyl-carrier protein] + Malonyl-[acyl-carrier protein] => Acetoacetyl-[acp]. Reaction R04355 (fabB, fabF), as in step 1 of module M00083.
* Alternative to steps 3-4: Acetyl-CoA + Malonyl-[acyl-carrier protein] => Acetoacetyl-[acp]. Acetyl-CoA + Malonyl-[acyl-carrier protein] <=> Acetoacetyl-[acp] + CoA + CO2 (R10707, EC 2.3.1.180). Catalysed by 3-oxoacyl-[acyl-carrier-protein] synthase III: ACETK8_05805, ACETK8_10390.

Further reactions:
* Hexadecanoyl-[acp] => 3-Oxostearoyl-[acp]. Hexadecanoyl-[acp] + Malonyl-[acyl-carrier protein] <=> 3-Oxostearoyl-[acp] + Acyl-carrier protein + CO2 (R07762, EC 2.3.1.179, 2.3.1.41). Catalysed by 3-oxoacyl-[acyl-carrier-protein] synthase I: fabB; 3-oxoacyl-[acyl-carrier-protein] synthase II: fabF.
* 3-Oxostearoyl-[acp] => (3R)-3-Hydroxyoctadecanoyl-[acyl-carrier protein]. 3-Oxostearoyl-[acp] + NADPH + H+ <=> (3R)-3-Hydroxyoctadecanoyl-[acyl-carrier protein] + NADP+ (R07763, EC 1.1.1.100). Catalysed by 3-oxoacyl-[acyl-carrier protein] reductase: ACETK8_00575, fabG, ACETK8_08020, ACETK8_17680.
* (3R)-3-Hydroxyoctadecanoyl-[acyl-carrier protein] => (2E)-Octadecenoyl-[acp]. (3R)-3-Hydroxyoctadecanoyl-[acyl-carrier protein] <=> (2E)-Octadecenoyl-[acp] + H2O (R07764, EC 2.3.1.-, 4.2.1.-). Catalysed by 3-hydroxyacyl-[acyl-carrier-protein] dehydratase: fabZ.
* (2E)-Octadecenoyl-[acp] => Octadecanoyl-[acyl-carrier protein]. (2E)-Octadecenoyl-[acp] + NADH + H+ <=> Octadecanoyl-[acyl-carrier protein] + NAD+ (R07765, EC 1.3.1.9). Catalysed by enoyl-[acyl-carrier protein] reductase I: ACETK8_03400.
* Links Stearoyl-CoA and Oleoyl-CoA. Stearoyl-CoA + 2 Ferrocytochrome b5 + Oxygen + 2 H+ <=> Oleoyl-CoA + 2 Ferricytochrome b5 + 2 H2O (R02222, EC 1.14.19.1). Catalysed by stearoyl-CoA desaturase (Delta-9 desaturase): ACETK8_02835.

Modules complete in this genome:
* Fatty acid biosynthesis, initiation (M00082)
* Fatty acid biosynthesis, elongation (M00083)
* beta-Oxidation (M00087)
